One subsystem of Published model iAbaylyiV4, a genome-scale metabolic model of Acinetobacter baylyi ADP1: 1 reaction and 1 gene.
The model file names no subsystems; reactions are grouped by the subsystem or pathway that their identifiers have in BiGG, VMH, KEGG or MetaCyc, so a group may be only a fragment of its pathway.

reaction | equation | compartment | EC | gene rule | PMID
gdp-mannose 6-dehydrogenase | gdp-mannose + 2 nad + h2o ⇌ gdp-mannuronate + 2 nadh | cytosol | - | tviB [ACIAD0087] | -

Subsystem: alginate biosynthesis I (algal)